# Cardiolipin Biosynthesis CL(i-16:0/a-17:0/21:0/22:0) (PW375023)

Organism: Homo sapiens
Category: Metabolic

## Summary
Cardiolipin (CL) is an important component of the inner mitochondrial membrane where it constitutes about 20% of the total lipid composition. It is essential for the optimal function of numerous enzymes that are involved in mitochondrial energy metabolism (Wikipedia). Cardiolipin biosynthesis occurs mainly in the mitochondria, but there also exists an alternative synthesis route for CDP-diacylglycerol that takes place in the endoplasmic reticulum. This second route may supplement this pathway. All membrane-localized enzymes are coloured dark green in the image. First, dihydroxyacetone phosphate (or glycerone phosphate) from glycolysis is used by the cytosolic enzyme glycerol-3-phosphate dehydrogenase [NAD(+)] to synthesize sn-glycerol 3-phosphate. Second, the mitochondrial outer membrane enzyme glycerol-3-phosphate acyltransferase esterifies an acyl-group to the sn-1 position of sn-glycerol 3-phosphate to form 1-acyl-sn-glycerol 3-phosphate (lysophosphatidic acid or LPA). Third, the enzyme 1-acyl-sn-glycerol-3-phosphate acyltransferase converts LPA into phosphatidic acid (PA or 1,2-diacyl-sn-glycerol 3-phosphate) by esterifying an acyl-group to the sn-2 position of the glycerol backbone. PA is then transferred to the inner mitochondrial membrane to continue cardiolipin synthesis. Fourth, magnesium-dependent phosphatidate cytidylyltransferase catalyzes the conversion of PA into CDP-diacylglycerol. Fifth, CDP-diacylglycerol--glycerol-3-phosphate 3-phosphatidyltransferase synthesizes phosphatidylglycerophosphate (PGP). Sixth, phosphatidylglycerophosphatase and protein-tyrosine phosphatase dephosphorylates PGP to form phosphatidylglycerol (PG). Last, cardiolipin synthase catalyzes the synthesis of cardiolipin by transferring a phosphatidyl group from a second CDP-diacylglycerol to PG. It requires a divalent metal cation cofactor.

## Proteins
Glycerol-3-phosphate dehydrogenase [NAD(+)], cytoplasmic (GPD1, P21695); 1-Acyl-sn-glycerol-3-phosphate acyltransferase epsilon (AGPAT5, Q9NUQ2); Phosphatidate cytidylyltransferase 2 (CDS2, O95674); CDP-diacylglycerol--glycerol-3-phosphate 3-phosphatidyltransferase, mitochondrial (PGS1, Q32NB8); Phosphatidylglycerophosphatase and protein-tyrosine phosphatase 1 (PTPMT1, Q8WUK0); Cardiolipin synthase (CRLS1, Q9UJA2); Glycerol-3-phosphate acyltransferase

## Genes in the diagram
GPAM

## Metabolites
Anteisoheptadecanoyl-CoA; CDP-DG(i-16:0/a-17:0); Coenzyme A; Cytidine monophosphate; Cytidine triphosphate; Dihydroxyacetone phosphate; Glycerol 3-phosphate; Hydrogen Ion; Isohexadecanoyl-CoA; NAD; NADH; PG(16:0/16:0); Phosphate; Pyrophosphate; Water

## Reactions among these elements
1. Dihydroxyacetone phosphate + NADH => Glycerol 3-phosphate + NAD; enzyme: Glycerol-3-phosphate dehydrogenase [NAD(+)], cytoplasmic (GPD1)

## References
PMID 16678169, PMID 21173190, PMID 22409430, PMID 18238778, PMID 16460752